One subsystem of No description (dengxiao01/model_contorl), a genome-scale metabolic model of Staphylococcus aureus subsp. aureus N315: 9 reactions and 11 genes.
The model file names no subsystems; reactions are grouped by the subsystem or pathway that their identifiers have in BiGG, VMH, KEGG or MetaCyc, so a group may be only a fragment of its pathway.

reaction | equation | compartment | EC | gene rule | PMID
mnxr145952 | beta-D-fructose 1,6-bisphosphate + H(+) + ADP <=> beta-D-fructose 6-phosphate + ATP | generic compartment 1 | 2.7.1.11 | pfkA;pfk;SA1521 | -
mnxr147046 | beta-D-fructose 1,6-bisphosphate + H2O <=> beta-D-fructose 6-phosphate + phosphate | generic compartment 1 | 3.1.3.11 | fbp;SA2304 | -
mnxr145963 | alpha-D-glucose 6-phosphate <=> alpha-D-glucose 1-phosphate | generic compartment 1 | 5.4.2.2, 5.4.2.5, 5.4.2.8 | pgcA;SA2279 | -
mnxr191159 | (2R)-3-phospho-glyceroyl phosphate + ADP <=> ATP + (2R)-3-phosphoglycerate | generic compartment 1 | 2.7.2.10, 2.7.2.3 | pgk;SA0728 | -
mnxr191943 | NADH + (2R)-3-phospho-glyceroyl phosphate + H(+) <=> D-glyceraldehyde 3-phosphate + NAD(+) + phosphate | generic compartment 1 | 1.2.1.12, 1.2.1.13, 1.2.1.59 | gapA1;gap;gapA;SA0727 or gapA2;gapB;SA1510 | -
mnxr146574 | D-glyceraldehyde 3-phosphate <=> dihydroxyacetone phosphate | generic compartment 1 | 5.3.1.1 | tpiA;tpi;SA0729 | -
mnxr101040 | NADH + H(+) + pyruvate <=> (S)-lactate + NAD(+) | generic compartment 1 | 1.1.1.27, 1.1.1.28 | ldh1;lctE;ldhA;SA0232 or ldh2;ldhB;SA2395 | -
mnxr97932 | (2R)-2-phosphoglycerate <=> phosphoenolpyruvate + H2O | generic compartment 1 | 4.2.1.11 | eno;SA0731 | -
mnxr103371 | H(+) + ADP + phosphoenolpyruvate <=> pyruvate + ATP | generic compartment 1 | 2.7.1.40 | pyk;SA1520 | -

Subsystem: Glycolysis / Gluconeogenesis